Amino sugar and nucleotide sugar metabolism in Actinobacillus suis H91-0380
Subsystem of Path2Models BMID000000142809, a genome-scale metabolic model of Actinobacillus suis H91-0380. It holds 36 reactions and 36 genes.
The model assigns no subsystems; reactions are grouped by the KEGG pathway of their KEGG reaction, so a group may be only a fragment of its pathway. Arrows are two-way because the pipeline did not curate directions.

- UDP-D-glucose(2-) <-> UDP-alpha-D-galactose in the intracellular. UDP-glucose 4-epimerase (EC 5.1.3.2), encoded by ASU2_00260. KEGG R00291.
- alpha-D-galactose 1-phosphate(2-) + UDP-D-glucose(2-) <-> alpha-D-glucose 1-phosphate(2-) + UDP-alpha-D-galactose in the intracellular. UDP-glucose:alpha-D-galactose-1-phosphate uridylyltransferase (EC 2.7.7.12), encoded by ASU2_01590. KEGG R00955.
- H(+) + diphosphate(3-) + UDP-D-glucose(2-) <-> H(+) + UTP (3-) + alpha-D-glucose 1-phosphate(2-) in the intracellular. UTP:alpha-D-glucose-1-phosphate uridylyltransferase (EC 2.7.7.9), encoded by ASU2_03800. KEGG R00289.
- H(+) + ATP + alpha-D-glucose 1-phosphate(2-) <-> diphosphate(3-) + ADP-D-glucose in the intracellular. ATP:alpha-D-glucose-1-phosphate adenylyltransferase (EC 2.7.7.27), encoded by ASU2_02225. KEGG R00948.
- H(+) + diphosphate(3-) + UDP-N-acetyl-alpha-D-glucosamine(2-) <-> H(+) + UTP (3-) + N-acetyl-alpha-D-glucosamine 1-phosphate(2-) in the intracellular. UTP:N-acetyl-alpha-D-glucosamine-1-phosphate uridylyltransferase (EC 2.7.7.23), encoded by ASU2_04125. KEGG R00416.
- H(+) + CoA + N-acetyl-alpha-D-glucosamine 1-phosphate(2-) <-> acetyl-CoA(4-) + alpha-D-glucosamine 1-phosphate(1-) in the intracellular. Acetyl-CoA:D-glucosamine-1-phosphate N-acetyltransferase (EC 2.3.1.157), encoded by ASU2_04125. KEGG R05332.
- H(+) + CoA + N-acetyl-D-glucosamine 6-phosphate <-> acetyl-CoA(4-) + 2-ammonio-2-deoxy-D-glucopyranose 6-phosphate(1-) in the intracellular. acetyl-CoA:D-glucosamine-6-phosphate N-acetyltransferase (EC 2.3.1.4), encoded by ASU2_09850. KEGG R02058.
- L-glutamine zwitterion + beta-D-fructofuranose 6-phosphate(2-) <-> 2-ammonio-2-deoxy-D-glucopyranose 6-phosphate(1-) + L-glutamate in the intracellular. L-glutamine:D-fructose-6-phosphate isomerase (deaminating) (EC 2.6.1.16), encoded by ASU2_09425 or ASU2_05380 or ASU2_09845. KEGG R00768.
- H2O + 2-ammonio-2-deoxy-D-glucopyranose 6-phosphate(1-) <-> NH4(+) + beta-D-fructofuranose 6-phosphate(2-) in the intracellular. D-glucosamine-6-phosphate aminohydrolase (ketol isomerizing) (EC 3.5.99.6), encoded by ASU2_09845 or ASU2_05380 or ASU2_09425. KEGG R00765.
- beta-D-fructofuranose 6-phosphate(2-) <-> alpha-D-glucose 6-phosphate(2-) in the intracellular. alpha-D-Glucose 6-phosphate ketol-isomerase (EC 5.3.1.9), encoded by ASU2_06165. KEGG R02740.
- 2 H(+) + alpha-D-glucose 6-phosphate(2-) + Protein histidine <-> D-glucopyranose + Protein N(pi)-phospho-L-histidine in the intracellular. Protein-N(pai)-phosphohistidine:sugar N(pai)-phosphotransferase (EC 2.7.1.69), encoded by ASU2_07205. KEGG R02738.
- 2 H(+) + D-mannopyranose 6-phosphate(2-) + Protein histidine <-> D-mannopyranose + Protein N(pi)-phospho-L-histidine in the intracellular. Protein-N(pai)-phosphohistidine:sugar N(pai)-phosphotransferase (EC 2.7.1.69), encoded by ASU2_09280 or ASU2_09285 or ASU2_09290 or ASU2_10690 or ASU2_10695 or ASU2_10700. KEGG R02630.
- 2 H(+) + N-acetyl-beta-muramate 6-phosphate + Protein histidine <-> N-acetylmuramate + Protein N(pi)-phospho-L-histidine in the intracellular. Protein-N(pai)-phosphohistidine:sugar N(pai)-phosphotransferase (EC 2.7.1.69), encoded by ASU2_07205. KEGG R08559.
- H(+) + D-mannopyranose 6-phosphate(2-) + ADP <-> D-mannopyranose + ATP in the intracellular. ATP:D-mannose 6-phosphotransferase (EC 2.7.1.1, 2.7.1.7), encoded by ASU2_09280 or ASU2_09285 or ASU2_09290 or ASU2_10690 or ASU2_10695 or ASU2_10700. KEGG R01326.
- H(+) + ADP + beta-D-fructofuranose 6-phosphate(2-) <-> beta-D-fructofuranose + ATP in the intracellular. ATP:D-fructose 6-phosphotransferase (EC 2.7.1.1, 2.7.1.4), encoded by ASU2_07225. KEGG R00760, R00867.
- beta-D-fructofuranose 6-phosphate(2-) <-> D-mannopyranose 6-phosphate(2-) in the intracellular. D-mannose-6-phosphate aldose-ketose-isomerase (EC 5.3.1.8), encoded by ASU2_10710. KEGG R00772, R01819.
- H2O + N-acetyl-D-glucosamine 6-phosphate <-> acetate + 2-ammonio-2-deoxy-D-glucopyranose 6-phosphate(1-) in the intracellular. N-Acetyl-D-glucosamine-6-phosphate amidohydrolase (EC 3.5.1.25), encoded by ASU2_09850. KEGG R02059.
- alpha-D-glucosamine 1-phosphate(1-) <-> 2-ammonio-2-deoxy-D-glucopyranose 6-phosphate(1-) in the intracellular. D-Glucosamine 1-phosphate 1,6-phosphomutase (EC 5.4.2.10, 5.4.2.2), encoded by ASU2_10425. KEGG R02060.
- H(+) + diphosphate(3-) + UDP-alpha-D-galactose <-> H(+) + UTP (3-) + alpha-D-galactose 1-phosphate(2-) in the intracellular. UTP:alpha-D-galactose-1-phosphate uridylyltransferase (EC 2.7.7.10), encoded by ASU2_01590. KEGG R00502.
- H(+) + alpha-D-galactose 1-phosphate(2-) + ADP <-> ATP + D-galactopyranose in the intracellular. ATP:D-galactose 1-phosphotransferase (EC 2.7.1.6), encoded by ASU2_01585. KEGG R01092.
- H(+) + diphosphate(3-) + CMP-N-acetyl-beta-neuraminate <-> N-acetylneuraminate + CTP(3-) in the intracellular. CTP:N-acetylneuraminate cytidylyltransferase (EC 2.7.7.43), encoded by ASU2_10550. KEGG R01117.
- H2O + N-acetyl-alpha-D-mannosamine + phosphoenolpyruvate <-> N-acetylneuraminate + phosphate in the intracellular. phosphoenolpyruvate:N-acetyl-D-mannosamine C-(1-carboxyvinyl)transferase (phosphate-hydrolysing, 2-carboxy-2-oxoethyl-forming) (EC 2.5.1.56, 4.1.3.19), encoded by ASU2_01185. KEGG R01804.
- pyruvate + N-acetyl-alpha-D-mannosamine <-> N-acetylneuraminate in the intracellular. D-Mannitol:NAD+ 2-oxidoreductase (EC 4.1.3.3), encoded by ASU2_09840. KEGG R01811.
- H(+) + diphosphate(3-) + CMP-N-glycoloyl-beta-neuraminate(2-) <-> N-glycoloylneuraminate + CTP(3-) in the intracellular. CTP:N-glycoloylneuraminate cytidylyltransferase (EC 2.7.7.43), encoded by ASU2_10550. KEGG R04215.
- H2O + UDP-N-acetyl-alpha-D-glucosamine(2-) <-> H(+) + UDP + N-acetyl-alpha-D-mannosamine in the intracellular. UDP-N-acetyl-D-glucosamine 2-epimerase (EC 3.2.1.-, 3.2.1.183, 5.1.3.14), encoded by ASU2_01195 or ASU2_09870 or ASU2_10555. KEGG R00414.
- H(+) + N-acetyl-D-mannosamine-6-phosphate + ADP <-> ATP + N-acetyl-alpha-D-mannosamine in the intracellular. ATP:N-acyl-D-mannosamine 6-phosphotransferase (EC 2.7.1.59, 2.7.1.60), encoded by ASU2_09835. KEGG R02705.
- UDP-N-acetyl-alpha-D-glucosamine(2-) <-> UDP-N-acetyl-alpha-D-mannosamine in the intracellular. UDP-N-acetyl-D-glucosamine 2-epimerase (EC 5.1.3.14), encoded by ASU2_01195 or ASU2_09870 or ASU2_10555. KEGG R00420.
- H2O + 2 NAD(+) + UDP-N-acetyl-alpha-D-mannosamine <-> 3 H(+) + 2 NADH(2-) + UDP-N-acetyl-alpha-D-mannosaminouronate in the intracellular. UDP-N-acetyl-D-mannosamine:NAD+ 1-oxidoreductase (EC 1.1.1.336), encoded by ASU2_09875. KEGG R03317.
- H(+) + NADH(2-) + UDP-N-acetyl-3-O-(1-carboxylatovinyl)-alpha-D-glucosamine <-> UDP-N-acetyl-alpha-D-muramate + NAD(+) in the intracellular. UDP-N-acetylmuramate:NADP+ oxidoreductase (EC 1.1.1.158), encoded by ASU2_10305. KEGG R03191.
- H(+) + UDP-N-acetyl-3-O-(1-carboxylatovinyl)-alpha-D-glucosamine + NADPH <-> NADP(+) + UDP-N-acetyl-alpha-D-muramate in the intracellular. UDP-N-acetylmuramate:NADP+ oxidoreductase (EC 1.1.1.158), encoded by ASU2_10305. KEGG R03192.
- UDP-N-acetyl-alpha-D-glucosamine(2-) + phosphoenolpyruvate <-> UDP-N-acetyl-3-O-(1-carboxylatovinyl)-alpha-D-glucosamine + phosphate in the intracellular. Phosphoenolpyruvate:UDP-N-acetyl-D-glucosamine 1-carboxyvinyl-transferase (EC 2.5.1.7), encoded by ASU2_00335. KEGG R00660.
- N-acetyl-D-glucosamine 6-phosphate <-> N-acetyl-D-mannosamine-6-phosphate in the intracellular. N-Acetyl-D-glucosamine 6-phosphate 2-epimerase (EC 5.1.3.9), encoded by ASU2_09830. KEGG R02087.
- N-acetyl-D-mannosamine-6-phosphate + H2O + phosphoenolpyruvate <-> N-acetylneuraminate-9-phosphate + phosphate in the intracellular. phosphoenolpyruvate:N-acetyl-D-mannosamine-6-phosphate C-(1-carboxyvinyl)transferase (phosphate-hydrolysing, 2-carboxy-2-oxoethyl-forming) (EC 2.5.1.56, 2.5.1.57), encoded by ASU2_01185. KEGG R04435.
- (R)-lactate + N-acetyl-D-glucosamine 6-phosphate <-> N-acetyl-beta-muramate 6-phosphate + H2O in the intracellular. N-acetylmuramate 6-phosphate hydro-lyase (N-acetyl-D-glucosamine 6-phosphate forming) (EC 4.2.1.126), encoded by ASU2_10210. KEGG R08555.
- N,N'-diacetylchitobiose + H2O <-> 2 N-acetyl-D-glucosamine in the intracellular. chitobiose N-acetylglucosaminohydrolase (EC 3.2.1.52), encoded by ASU2_05800 or ASU2_05900. KEGG R00022, R06141.
- H2O + 1,4-beta-D-Xylan <-> D-xylose + 1,4-beta-D-Xylan in the intracellular. D-xylose xylohydrolase (EC 3.2.1.37), encoded by ASU2_08105. KEGG R01433, R06203.

Genes: ASU2_07205, ASU2_06165, ASU2_03800, ASU2_09280, ASU2_09285, ASU2_09290, ASU2_10690, ASU2_10695, ASU2_10700, ASU2_07225, ASU2_10710, ASU2_00260, ASU2_01590, ASU2_01585, ASU2_09425, ASU2_05380, ASU2_09845, ASU2_08105, ASU2_02225, ASU2_04125, ASU2_01195, ASU2_09870, ASU2_10555, ASU2_09835, ASU2_10550, ASU2_09850, ASU2_10425, ASU2_09875, ASU2_00335, ASU2_10305, ASU2_01185, ASU2_09830, ASU2_10210, ASU2_05800, ASU2_05900, ASU2_09840